Histidine metabolism in Haemophilus influenzae NT127
Subsystem of AGORA2 Haemophilus influenzae NT127, a genome-scale metabolic model of Haemophilus influenzae NT127, version 2.01. It holds 11 reactions and 9 genes.
Reactions are grouped by the subsystem they have in other AGORA2 strains.

reaction | equation | compartment | EC | gene rule | PMID
ATP phosphoribosyltransferase | ATP + 5-Phospho-alpha-D-ribose 1-diphosphate → Diphosphate + 1-(5-Phosphoribosyl)-ATP | cytoplasm | 2.4.2.17 | 656913.3.712_1.peg | -
phosphoribosyl-ATP pyrophosphatase | H2O + 1-(5-Phosphoribosyl)-ATP → H+ + Diphosphate + 1-(5-Phosphoribosyl)-AMP | cytoplasm | 3.6.1.31 | 656913.3.705_5_4.peg | -
phosphoribosyl-AMP cyclohydrolase | H2O + 1-(5-Phosphoribosyl)-AMP → 1-(5-Phosphoribosyl)-5-[(5-phosphoribosylamino)methylideneamino]imidazole-4-carboxamide | cytoplasm | 3.5.4.19 | 656913.3.705_5_4.peg | -
1-(5-phosphoribosyl)-5-[(5-phosphoribosylamino)methylideneamino)imidazole-4-carboxamide isomerase | 1-(5-Phosphoribosyl)-5-[(5-phosphoribosylamino)methylideneamino]imidazole-4-carboxamide ⇌ 5-[(5-phospho-1-deoxyribulos-1-ylamino)methylideneamino]-1-(5-phosphoribosyl)imidazole-4-carboxamide | cytoplasm | 5.3.1.16 | 656913.3.707_6.peg | -
Imidazole-glycerol-3-phosphate synthase | L-glutamine + 5-[(5-phospho-1-deoxyribulos-1-ylamino)methylideneamino]-1-(5-phosphoribosyl)imidazole-4-carboxamide → 5-Amino-1-(5-Phospho-D-ribosyl)imidazole-4-carboxamide + D-erythro-1-(Imidazol-4-yl)glycerol 3-phosphate + L-glutamate + H+ | cytoplasm | 2.4.2.- | 656913.3.708_7.peg | -
imidazoleglycerol-phosphate dehydratase | D-erythro-1-(Imidazol-4-yl)glycerol 3-phosphate → H2O + 3-(Imidazol-4-yl)-2-oxopropyl phosphate | cytoplasm | 4.2.1.19 | 656913.3.709_11_8.peg | -
Histidinol-phosphate aminotransferase (EC 2.6.1.9) | 2-Oxoglutarate + L-Histidinol phosphate ⇌ L-glutamate + 3-(Imidazol-4-yl)-2-oxopropyl phosphate | cytoplasm | 2.6.1.9 | 656913.3.540_9.peg or 656913.3.710_9.peg | -
histidinol-phosphatase | H2O + L-Histidinol phosphate → L-Histidinol + phosphate | cytoplasm | 3.1.3.15 | 656913.3.709_11_8.peg | -
histidinol dehydrogenase | H2O + L-Histidinol + 2 NAD+ → 3 H+ + L-histidine + 2 NADH | cytoplasm | 1.1.1.23 | 656913.3.711_15.peg | -
L-histidinol:NAD+ oxidoreductase | L-Histidinol + NAD+ ⇌ H+ + L-Histidinal + NADH | cytoplasm | - | HIAG_RS05575 | -
L-histidinal:NAD+ oxidoreductase | H2O + L-Histidinal + NAD+ → 2 H+ + L-histidine + NADH | cytoplasm | - | HIAG_RS05575 | -

Genes: 656913.3.712_1.peg, 656913.3.711_15.peg, HIAG_RS05575, 656913.3.709_11_8.peg, 656913.3.540_9.peg, 656913.3.710_9.peg, 656913.3.708_7.peg, 656913.3.705_5_4.peg, 656913.3.707_6.peg